1196167.3 (emmamglass/PATHGENN): Nitrogen metabolism
Organism: Listeria monocytogenes serotype 1/2a str. 10-4754
4 reactions and 7 genes.
The model file names no subsystems; reactions are grouped by the subsystem or pathway that their identifiers have in BiGG, VMH, KEGG or MetaCyc, so a group may be only a fragment of its pathway.
Identifiers like cad:Curi_c03680 are KEGG genes, often of other species, which seem to stand in for this genome's matching genes.

reaction | equation | compartment | EC | gene rule | PMID
reduced ferredoxin:dinitrogen oxidoreductase (ATP-hydrolysing) | N2 + 8 Reducedferredoxin + 16 H2O + 16 ATP <=> 8 Oxidizedferredoxin + H2 + 16 ADP + 16 Phosphate + 2 NH3 + 6 H+ | cytosol | 1.18.6.1 | cad:Curi_c03680 | -
ATP:carbamate phosphotransferase | Carbamate + ATP <=> ADP + Carbamoylphosphate | cytosol | 2.7.2.2 | lmo:lmo1835 or haxi:HAALTHF_04080n or lmo:lmo0039 or lmo:lmo1836 | -
ethylnitronate:oxygen 2-oxidoreductase (nitrite-forming) | Ethylnitronate + O2 + H+ + FMNH2 <=> Nitrite + H2O + FMN + Acetaldehyde | cytosol | 1.13.12.16 | amic:Ami3637_09295 | -
ammonium-hydroxide:NADP+ oxidoreductase | 3 NADH + 4 H+ + Nitrite => NH4OH + H2O + 3 NAD | cytosol | 1.7.1.4 | tma:TM0754 | -